A KEGG organism pathway
Organism: Hypericibacter adhaerens (Prokaryotes > Bacteria > Alphaproteobacteria > Hypericibacter) (part 2 of 2)
The steps and any description are KEGG's general ones. This genome's genes are matched to them by orthology.

## Reaction sequence 12
Step 5: New starting compound: D-Ribulose 5-phosphate => L-3,4-Dihydroxybutan-2-one 4-phosphate. D-Ribulose 5-phosphate <=> L-3,4-Dihydroxybutan-2-one 4-phosphate + Formate (R07281, EC 4.1.99.12). Catalysed by 3,4-dihydroxy 2-butanone 4-phosphate synthase / GTP cyclohydrolase II: FRZ61_26490.
Step 6: 5-Amino-6-(1-D-ribitylamino)uracil + L-3,4-Dihydroxybutan-2-one 4-phosphate => 6,7-Dimethyl-8-(D-ribityl)lumazine. 5-Amino-6-(1-D-ribitylamino)uracil + L-3,4-Dihydroxybutan-2-one 4-phosphate <=> 6,7-Dimethyl-8-(D-ribityl)lumazine + 2 H2O + Orthophosphate (R04457, EC 2.5.1.78). Catalysed by 6,7-dimethyl-8-ribityllumazine synthase: ribH1 (FRZ61_26480).
Step 7: 6,7-Dimethyl-8-(D-ribityl)lumazine => Riboflavin. 2 6,7-Dimethyl-8-(D-ribityl)lumazine <=> Riboflavin + 5-Amino-6-(1-D-ribitylamino)uracil (R00066, EC 2.5.1.9). Catalysed by riboflavin synthase: FRZ61_26500.
Step 8: Riboflavin => FMN. ATP + Riboflavin <=> ADP + FMN (R00549, EC 2.7.1.26). Catalysed by riboflavin kinase / FMN adenylyltransferase: FRZ61_07040.
Step 9: FMN => FAD. ATP + FMN <=> Diphosphate + FAD (R00161, EC 2.7.7.2). Catalysed by riboflavin kinase / FMN adenylyltransferase: FRZ61_07040.

## Reaction sequence 13 (genes listed for only part of it)
Step 1: Malonyl-[acyl-carrier protein] => Malonyl-[acp] methyl ester. Reaction R09543. No gene is listed for this step.
Step 2: Malonyl-[acp] methyl ester => 3-Ketoglutaryl-[acp] methyl ester. Malonyl-[acp] methyl ester + Malonyl-[acyl-carrier protein] <=> 3-Ketoglutaryl-[acp] methyl ester + CO2 + Acyl-carrier protein (R10115, EC 2.3.1.179, 2.3.1.41). Catalysed by 3-oxoacyl-[acyl-carrier-protein] synthase I: FRZ61_29260; 3-oxoacyl-[acyl-carrier-protein] synthase II: fabF (FRZ61_12660), FRZ61_12670, fabF (FRZ61_29230), FRZ61_30900.
Step 3: 3-Ketoglutaryl-[acp] methyl ester => 3-Hydroxyglutaryl-[acp] methyl ester. 3-Ketoglutaryl-[acp] methyl ester + NADPH + H+ <=> 3-Hydroxyglutaryl-[acp] methyl ester + NADP+ (R10116, EC 1.1.1.100). Catalysed by 3-oxoacyl-[acyl-carrier protein] reductase: FRZ61_07990, FRZ61_10630, FRZ61_13960, FRZ61_21690, fabG (FRZ61_25070), FRZ61_28500, fabG (FRZ61_28790), fabG (FRZ61_29240), fabG (FRZ61_30920), FRZ61_35520, FRZ61_41110, FRZ61_51310.
Step 4: 3-Hydroxyglutaryl-[acp] methyl ester => Enoylglutaryl-[acp] methyl ester. 3-Hydroxyglutaryl-[acp] methyl ester <=> Enoylglutaryl-[acp] methyl ester + H2O (R10117, EC 4.2.1.59). Catalysed by 3-hydroxyacyl-[acyl-carrier-protein] dehydratase: FRZ61_12650, fabZ (FRZ61_22620).
Step 5: Enoylglutaryl-[acp] methyl ester => Glutaryl-[acp] methyl ester. Enoylglutaryl-[acp] methyl ester + NADPH + H+ <=> Glutaryl-[acp] methyl ester + NADP+ (R10118, EC 1.3.1.10). Catalysed by enoyl-[acyl-carrier protein] reductase I: fabI (FRZ61_08750), FRZ61_37730.
Step 6: Glutaryl-[acp] methyl ester => 3-Ketopimeloyl-[acp] methyl ester. Glutaryl-[acp] methyl ester + Malonyl-[acyl-carrier protein] <=> 3-Ketopimeloyl-[acp] methyl ester + CO2 + Acyl-carrier protein (R10119, EC 2.3.1.179, 2.3.1.41). Catalysed by 3-oxoacyl-[acyl-carrier-protein] synthase I: FRZ61_29260; 3-oxoacyl-[acyl-carrier-protein] synthase II: fabF, FRZ61_12670, FRZ61_30900.
Step 7: 3-Ketopimeloyl-[acp] methyl ester => 3-Hydroxypimeloyl-[acp] methyl ester. 3-Ketopimeloyl-[acp] methyl ester + NADPH + H+ <=> 3-Hydroxypimeloyl-[acp] methyl ester + NADP+ (R10120, EC 1.1.1.100). Catalysed by 3-oxoacyl-[acyl-carrier protein] reductase: FRZ61_07990, FRZ61_10630, FRZ61_13960, FRZ61_21690, fabG, FRZ61_28500, FRZ61_35520, FRZ61_41110, FRZ61_51310.
Step 8: 3-Hydroxypimeloyl-[acp] methyl ester => Enoylpimeloyl-[acp] methyl ester. 3-Hydroxypimeloyl-[acp] methyl ester <=> Enoylpimeloyl-[acp] methyl ester + H2O (R10121, EC 4.2.1.59). Catalysed by 3-hydroxyacyl-[acyl-carrier-protein] dehydratase: FRZ61_12650, fabZ.
Step 9: Enoylpimeloyl-[acp] methyl ester => Pimeloyl-[acyl-carrier protein] methyl ester. Enoylpimeloyl-[acp] methyl ester + NADPH + H+ <=> Pimeloyl-[acyl-carrier protein] methyl ester + NADP+ (R10122, EC 1.3.1.10). Catalysed by enoyl-[acyl-carrier protein] reductase I: fabI, FRZ61_37730.
Step 10: Pimeloyl-[acyl-carrier protein] methyl ester => Pimeloyl-[acyl-carrier protein]. Reaction R09725. No gene is listed for this step.

## Reaction sequence 14 (genes listed for only part of it)
Step 1: Chorismate <=> 4-Hydroxybenzoate. Reaction R01302. No gene is listed for this step.
Step 2: 4-Hydroxybenzoate + all-trans-Polyprenyl diphosphate => 4-Hydroxy-3-polyprenylbenzoate. all-trans-Polyprenyl diphosphate + 4-Hydroxybenzoate <=> 4-Hydroxy-3-polyprenylbenzoate + Diphosphate (R05000, EC 2.5.1.39). Catalysed by 4-hydroxybenzoate polyprenyltransferase: ubiA (FRZ61_07640).
Step 3: 4-Hydroxy-3-polyprenylbenzoate => 2-Polyprenylphenol. 2-Polyprenylphenol + CO2 <=> 4-Hydroxy-3-polyprenylbenzoate (R04985, EC 4.1.1.98). Catalysed by 4-hydroxy-3-polyprenylbenzoate decarboxylase: FRZ61_07570; flavin prenyltransferase: ubiX (FRZ61_39830).
Step 4: 2-Polyprenylphenol => 2-Polyprenyl-6-hydroxyphenol. Reaction R08768. No gene is listed for this step.
Step 5: 2-Polyprenyl-6-hydroxyphenol => 2-Polyprenyl-6-methoxyphenol. 2-Polyprenyl-6-hydroxyphenol + S-Adenosyl-L-methionine <=> 2-Polyprenyl-6-methoxyphenol + S-Adenosyl-L-homocysteine (R08769, EC 2.1.1.222). Catalysed by 2-polyprenyl-6-hydroxyphenyl methylase / 3-demethylubiquinone-9 3-methyltransferase: ubiG (FRZ61_42280).
Step 6: 2-Polyprenyl-6-methoxyphenol => 2-Methoxy-6-all-trans-polyprenyl-1,4-benzoquinol. 2-Polyprenyl-6-methoxyphenol + Oxygen <=> 2-Methoxy-6-all-trans-polyprenyl-1,4-benzoquinol + H2O (R12658, EC 1.14.13.-). Catalysed by 2-octaprenyl-6-methoxyphenol hydroxylase: FRZ61_51070.
Step 7: 2-Methoxy-6-all-trans-polyprenyl-1,4-benzoquinol => 5-Methoxy-2-methyl-3-(all-trans-polyprenyl)benzene-1,4-diol. S-Adenosyl-L-methionine + 2-Methoxy-6-all-trans-polyprenyl-1,4-benzoquinol <=> S-Adenosyl-L-homocysteine + 5-Methoxy-2-methyl-3-(all-trans-polyprenyl)benzene-1,4-diol (R09737, EC 2.1.1.201). Catalysed by demethylmenaquinone methyltransferase / 2-methoxy-6-polyprenyl-1,4-benzoquinol methylase: ubiE (FRZ61_52750).
Step 8: 5-Methoxy-2-methyl-3-(all-trans-polyprenyl)benzene-1,4-diol => 3-Demethylubiquinol. 5-Methoxy-2-methyl-3-(all-trans-polyprenyl)benzene-1,4-diol + Reduced acceptor + Oxygen <=> 3-Demethylubiquinol + Acceptor + H2O (R12067, EC 1.14.99.60). Catalysed by 3-demethoxyubiquinol 3-hydroxylase: coq7 (FRZ61_43850).
Step 9: 3-Demethylubiquinol => Ubiquinol. S-Adenosyl-L-methionine + 3-Demethylubiquinol <=> S-Adenosyl-L-homocysteine + Ubiquinol (R12657, EC 2.1.1.64). Catalysed by 2-polyprenyl-6-hydroxyphenyl methylase / 3-demethylubiquinone-9 3-methyltransferase: ubiG.

## Reaction sequence 15
Step 1: L-Glutamine => Carbamoyl phosphate. 2 ATP + L-Glutamine + HCO3- + H2O <=> 2 ADP + Orthophosphate + L-Glutamate + Carbamoyl phosphate (R00575, EC 6.3.5.5). Catalysed by carbamoyl-phosphate synthase large subunit: FRZ61_10200; carbamoyl-phosphate synthase small subunit: carA (FRZ61_10220).
Step 2: Carbamoyl phosphate => N-Carbamoyl-L-aspartate. Carbamoyl phosphate + L-Aspartate <=> Orthophosphate + N-Carbamoyl-L-aspartate (R01397, EC 2.1.3.2). Catalysed by aspartate carbamoyltransferase catalytic subunit: pyrB (FRZ61_30360).
Step 3: N-Carbamoyl-L-aspartate => (S)-Dihydroorotate. (S)-Dihydroorotate + H2O <=> N-Carbamoyl-L-aspartate (R01993, EC 3.5.2.3). Catalysed by dihydroorotase: pyrC (FRZ61_30370), pyrC (FRZ61_37530).
Step 4: (S)-Dihydroorotate => Orotate. (S)-Dihydroorotate + Quinone <=> Orotate + Hydroquinone (R01868, EC 1.3.5.2). Catalysed by dihydroorotate dehydrogenase: pyrD (FRZ61_42870).
Step 5: Orotate + 5-Phospho-alpha-D-ribose 1-diphosphate => Orotidine 5'-phosphate. Orotidine 5'-phosphate + Diphosphate <=> Orotate + 5-Phospho-alpha-D-ribose 1-diphosphate (R01870, EC 2.4.2.10). Catalysed by orotate phosphoribosyltransferase: pyrE (FRZ61_49400).
Step 6: Orotidine 5'-phosphate => UMP. Orotidine 5'-phosphate <=> UMP + CO2 (R00965, EC 4.1.1.23). Catalysed by orotidine-5'-phosphate decarboxylase: pyrF (FRZ61_02040).

## Reaction sequence 16 (genes listed for only part of it)
Step 1: L-Aspartate => Iminoaspartate. L-Aspartate + NAD+ <=> Iminoaspartate + NADH + H+ (R07410, EC 1.4.1.21). Catalysed by aspartate dehydrogenase: nadX (FRZ61_41870). Alternatively: L-Aspartate + NADP+ <=> Iminoaspartate + NADPH + H+ (R07407, EC 1.4.1.21). Catalysed by aspartate dehydrogenase: nadX.
Step 2: Iminoaspartate => Quinolinate. Reaction R04292. No gene is listed for this step.
Step 3: Quinolinate => Nicotinate D-ribonucleotide. Reaction R03348. No gene is listed for this step.
Step 4: Nicotinate D-ribonucleotide => Deamino-NAD+. ATP + Nicotinate D-ribonucleotide <=> Diphosphate + Deamino-NAD+ (R03005, EC 2.7.7.18). Catalysed by nicotinate-nucleotide adenylyltransferase: FRZ61_46240.
Step 5: Deamino-NAD+ => NAD+. ATP + Deamino-NAD+ + Ammonia <=> AMP + Diphosphate + NAD+ (R00189, EC 6.3.1.5). Catalysed by NAD+ synthase: nadE (FRZ61_08930).

## Reaction sequence 17 (genes listed for only part of it)
Step 1: L-Valine <=> 3-Methyl-2-oxobutanoic acid. L-Valine + 2-Oxoglutarate <=> 3-Methyl-2-oxobutanoic acid + L-Glutamate (R01214, EC 2.6.1.42). Catalysed by branched-chain amino acid aminotransferase: FRZ61_09650, FRZ61_28230, FRZ61_40370, FRZ61_42890.
Step 2: 3-Methyl-2-oxobutanoic acid => 2-Dehydropantoate. 5,10-Methylenetetrahydrofolate + 3-Methyl-2-oxobutanoic acid + H2O <=> Tetrahydrofolate + 2-Dehydropantoate (R01226, EC 2.1.2.11). Catalysed by 3-methyl-2-oxobutanoate hydroxymethyltransferase: panB (FRZ61_05290).
Step 3: 2-Dehydropantoate => (R)-Pantoate. (R)-Pantoate + NADP+ <=> 2-Dehydropantoate + NADPH + H+ (R02472, EC 1.1.1.169). Catalysed by 2-dehydropantoate 2-reductase: FRZ61_27980, FRZ61_43320.
Step 4: New starting compound: L-Aspartate => beta-Alanine. Reaction R00489. No gene is listed for this step.
Step 5: (R)-Pantoate + beta-Alanine => Pantothenate. ATP + (R)-Pantoate + beta-Alanine <=> AMP + Diphosphate + Pantothenate (R02473, EC 6.3.2.1). Catalysed by pantoate--beta-alanine ligase: panC (FRZ61_05300).

## Further reactions
  4-Amino-5-hydroxymethyl-2-methylpyrimidine diphosphate + 2-(2-Carboxy-4-methylthiazol-5-yl)ethyl phosphate => Thiamin monophosphate. 4-Amino-5-hydroxymethyl-2-methylpyrimidine diphosphate + 2-(2-Carboxy-4-methylthiazol-5-yl)ethyl phosphate <=> Thiamin monophosphate + Diphosphate + CO2 (R10712, EC 2.5.1.3). Catalysed by thiamine-phosphate pyrophosphorylase: thiE (FRZ61_39590).
  Thiamin monophosphate => Thiamin diphosphate. ATP + Thiamin monophosphate <=> ADP + Thiamin diphosphate (R00617, EC 2.7.4.16). Catalysed by thiamine-monophosphate kinase: thiL (FRZ61_26460).
  Demethylmenaquinol => Menaquinol. Demethylmenaquinol + S-Adenosyl-L-methionine <=> Menaquinol + S-Adenosyl-L-homocysteine (R09736, EC 2.1.1.163). Catalysed by demethylmenaquinone methyltransferase / 2-methoxy-6-polyprenyl-1,4-benzoquinol methylase: ubiE.
  Coproporphyrin III => Fe-coproporphyrin III. Fe-coproporphyrin III + 2 H+ <=> Coproporphyrin III + Fe2+ (R11329, EC 4.99.1.9). Catalysed by protoporphyrin/coproporphyrin ferrochelatase: hemH.
  Glycine => 5-Aminolevulinate. Succinyl-CoA + Glycine <=> 5-Aminolevulinate + CoA + CO2 (R00830, EC 2.3.1.37). Catalysed by 5-aminolevulinate synthase: hemA (FRZ61_35700).
  Sirohydrochlorin => Siroheme. Siroheme + 2 H+ <=> Fe2+ + Sirohydrochlorin (R02864, EC 4.99.1.4). Catalysed by uroporphyrin-III C-methyltransferase / precorrin-2 dehydrogenase / sirohydrochlorin ferrochelatase: cysG.
  7,8-Dihydroneopterin => 6-(Hydroxymethyl)-7,8-dihydropterin. 7,8-Dihydroneopterin <=> Glycolaldehyde + 6-(Hydroxymethyl)-7,8-dihydropterin (R03504, EC 4.1.2.25). Catalysed by 7,8-dihydroneopterin aldolase/epimerase/oxygenase: FRZ61_09830.
  6-(Hydroxymethyl)-7,8-dihydropterin => Dihydropteroate. 6-(Hydroxymethyl)-7,8-dihydropterin + 4-Aminobenzoate <=> Dihydropteroate + H2O (R03066, EC 2.5.1.15). Catalysed by dihydropteroate synthase: FRZ61_39310.
  6-Hydroxymethyl-7,8-dihydropterin diphosphate => Dihydropteroate. 6-Hydroxymethyl-7,8-dihydropterin diphosphate + 4-Aminobenzoate <=> Diphosphate + Dihydropteroate (R03067, EC 2.5.1.15). Catalysed by dihydropteroate synthase: FRZ61_39310.
  Dihydropteroate => Dihydrofolate. ATP + Dihydropteroate + L-Glutamate <=> ADP + Orthophosphate + Dihydrofolate (R02237, EC 6.3.2.12, 6.3.2.17). Catalysed by dihydrofolate synthase / folylpolyglutamate synthase: folC (FRZ61_01970).
  D-Glucose 1-phosphate => UDP-glucose. UTP + D-Glucose 1-phosphate <=> Diphosphate + UDP-glucose (R00289, EC 2.7.7.9). Catalysed by UTP--glucose-1-phosphate uridylyltransferase: FRZ61_13820.
  UDP-glucose => UDP-glucuronate. UDP-glucose + H2O + 2 NAD+ <=> UDP-glucuronate + 2 NADH + 2 H+ (R00286, EC 1.1.1.22). Catalysed by UDPglucose 6-dehydrogenase: FRZ61_03680, FRZ61_13830.
  L-Gulonate => L-Gulono-1,4-lactone. L-Gulono-1,4-lactone + H2O <=> L-Gulonate (R02933, EC 3.1.1.17). Catalysed by gluconolactonase: FRZ61_10770, FRZ61_41160.
  2-Oxo-3-hydroxy-4-phosphobutanoate <=> O-Phospho-4-hydroxy-L-threonine. O-Phospho-4-hydroxy-L-threonine + 2-Oxoglutarate <=> 2-Oxo-3-hydroxy-4-phosphobutanoate + L-Glutamate (R05085, EC 2.6.1.52). Catalysed by phosphoserine aminotransferase: FRZ61_50210.
  Pyridoxine phosphate => Pyridoxal phosphate. Pyridoxine phosphate + Oxygen <=> Hydrogen peroxide + Pyridoxal phosphate (R00278, EC 1.4.3.5). Catalysed by pyridoxamine 5'-phosphate oxidase: pdxH (FRZ61_37650).
  Phosphoenolpyruvate => (2R)-O-Phospho-3-sulfolactate. (2R)-O-Phospho-3-sulfolactate <=> Sulfite + Phosphoenolpyruvate (R07476, EC 4.4.1.19). Catalysed by phosphosulfolactate synthase: FRZ61_47970.
  3-Aminopropanal => beta-Alanine. 3-Aminopropanal + NAD+ + H2O <=> beta-Alanine + NADH + H+ (R00904, EC 1.2.1.3). Catalysed by aldehyde dehydrogenase (NAD+): FRZ61_06350, FRZ61_06360, FRZ61_08620.
  7,8-Dihydroneopterin 3'-triphosphate => 7,8-Dihydroneopterin. 7,8-Dihydroneopterin 3'-triphosphate + 3 H2O <=> 7,8-Dihydroneopterin + 3 Orthophosphate (R04620, EC 3.1.3.1). Catalysed by alkaline phosphatase D: FRZ61_51720.
  Chorismate => 4-Amino-4-deoxychorismate. Chorismate + L-Glutamine <=> 4-Amino-4-deoxychorismate + L-Glutamate (R01716, EC 2.6.1.85). Catalysed by para-aminobenzoate synthetase / 4-amino-4-deoxychorismate lyase: FRZ61_25620.
  4-Amino-4-deoxychorismate => 4-Aminobenzoate. 4-Amino-4-deoxychorismate <=> 4-Aminobenzoate + Pyruvate (R05553, EC 4.1.3.38). Catalysed by para-aminobenzoate synthetase / 4-amino-4-deoxychorismate lyase: FRZ61_25620.
  Phylloquinone => Phylloquinol. Phylloquinone + NADH + H+ <=> Phylloquinol + NAD+ (R03816, EC 1.6.5.2). Catalysed by NAD(P)H dehydrogenase (quinone): FRZ61_09180; NAD(P)H dehydrogenase (quinone): FRZ61_00950.
  Heme => Heme O. Heme + H2O + trans,trans-Farnesyl diphosphate <=> Heme O + Diphosphate (R07411, EC 2.5.1.141). Catalysed by heme o synthase: ctaB (FRZ61_07710).
  Heme O => Heme A. Heme O + H2O + 2 Acceptor <=> Heme A + 2 Reduced acceptor (R07412, EC 1.17.99.9). Catalysed by heme a synthase: ctaA (FRZ61_43250).
  GTP => 7,8-Dihydroneopterin 3'-triphosphate. GTP + H2O <=> 7,8-Dihydroneopterin 3'-triphosphate + Formate (R00424, EC 3.5.4.16). Catalysed by GTP cyclohydrolase IA: folE (FRZ61_06150).
  4-Methyl-5-(2-phosphooxyethyl)thiazole + 4-Amino-5-hydroxymethyl-2-methylpyrimidine diphosphate => Thiamin monophosphate. 4-Amino-5-hydroxymethyl-2-methylpyrimidine diphosphate + 4-Methyl-5-(2-phosphooxyethyl)thiazole <=> Diphosphate + Thiamin monophosphate (R03223, EC 2.5.1.3). Catalysed by thiamine-phosphate pyrophosphorylase: thiE.
  Menaquinone => Menaquinol. Menaquinone + H+ + NADH <=> Menaquinol + NAD+ (R02964, EC 1.6.5.2). Catalysed by NAD(P)H dehydrogenase (quinone): FRZ61_09180; NAD(P)H dehydrogenase (quinone): FRZ61_00950.
  NAD+ => NADP+. ATP + NAD+ <=> ADP + NADP+ (R00104, EC 2.7.1.23). Catalysed by NAD+ kinase: nadK (FRZ61_35430).
  Tetrahydrofolate <=> THF-L-glutamate. ATP + Tetrahydrofolate + L-Glutamate <=> ADP + Orthophosphate + THF-L-glutamate (R00942, EC 6.3.2.17). Catalysed by dihydrofolate synthase / folylpolyglutamate synthase: folC.
  UDP-glucuronate <=> UDP-D-galacturonate (R01385, EC 5.1.3.6). Catalysed by UDP-glucuronate 4-epimerase: lspL (FRZ61_40070).
  Enzyme N6-(dihydrolipoyl)lysine <=> Enzyme N6-(lipoyl)lysine. Enzyme N6-(dihydrolipoyl)lysine + NAD+ <=> Enzyme N6-(lipoyl)lysine + NADH + H+ (R07618, EC 1.8.1.4). Catalysed by dihydrolipoyl dehydrogenase: FRZ61_21880, FRZ61_47020.
  Pyridoxal <=> Pyridoxal phosphate. ATP + Pyridoxal <=> ADP + Pyridoxal phosphate (R00174, EC 2.7.1.35). Catalysed by pyridoxine kinase: pdxY (FRZ61_47260).
  L-Methionine => S-Adenosyl-L-methionine. Orthophosphate + Diphosphate + S-Adenosyl-L-methionine <=> ATP + L-Methionine + H2O (R00177, EC 2.5.1.6). Catalysed by S-adenosylmethionine synthetase: metK2 (FRZ61_52480).
  Nicotinamide => Nicotinate. Nicotinamide + H2O <=> Nicotinate + Ammonia (R01268, EC 3.5.1.19). Catalysed by nicotinamidase/pyrazinamidase: FRZ61_33640.
  Nicotinate => Nicotinate D-ribonucleotide. Nicotinate D-ribonucleotide + Diphosphate + ADP + Orthophosphate <=> Nicotinate + 5-Phospho-alpha-D-ribose 1-diphosphate + ATP + H2O + H+ (R01724, EC 6.3.4.21). Catalysed by nicotinate phosphoribosyltransferase: pncB (FRZ61_08920), FRZ61_36430.
  Cob(I)alamin => Cobamide coenzyme. ATP + Cob(I)alamin <=> Triphosphate + Cobamide coenzyme (R01492, EC 2.5.1.17). Catalysed by cob(I)alamin adenosyltransferase: pduO; cob(I)alamin adenosyltransferase: cobO.
  Pyridoxine <=> Pyridoxine phosphate. ATP + Pyridoxine <=> ADP + Pyridoxine phosphate (R01909, EC 2.7.1.35). Catalysed by pyridoxine kinase: pdxY.
  3-(4-Hydroxyphenyl)pyruvate => Homogentisate. 3-(4-Hydroxyphenyl)pyruvate + Oxygen <=> Homogentisate + CO2 (R02521, EC 1.13.11.27). Catalysed by 4-hydroxyphenylpyruvate dioxygenase: hppD (FRZ61_12820).
  L-Cysteine => [Enzyme]-S-sulfanylcysteine. [Enzyme]-cysteine + L-Cysteine <=> [Enzyme]-S-sulfanylcysteine + L-Alanine (R07460, EC 2.8.1.7). Catalysed by cysteine desulfurase: nifS (FRZ61_14580), iscS (FRZ61_14590).
  Reduced FMN => Dimethylbenzimidazole. Reduced FMN + Oxygen <=> Dimethylbenzimidazole + D-Erythrose 4-phosphate + H2O (R09083, EC 1.13.11.79). Catalysed by 5,6-dimethylbenzimidazole synthase: FRZ61_51430.
  THF-polyglutamate <=> THF-polyglutamate. ATP + THF-polyglutamate(n) + L-Glutamate <=> ADP + Orthophosphate + THF-polyglutamate(n+1) (R04241, EC 6.3.2.17). Catalysed by dihydrofolate synthase / folylpolyglutamate synthase: folC.

## Other genes on the map
  FRZ61_27050: 7,8-dihydro-6-hydroxymethylpterin-pyrophosphokinase [K00950; EC 2.7.6.3]

The pathway described above: Biosynthesis of cofactors - Hypericibacter adhaerens
KEGG pathway hadh01240

## Modules complete in this genome
  Adenine ribonucleotide biosynthesis, IMP => ADP,ATP (M00049)
  Pyrimidine ribonucleotide biosynthesis, UMP => UDP/UTP,CDP/CTP (M00052)
  C1-unit interconversion, prokaryotes (M00140)
  Glutathione biosynthesis, glutamate => glutathione (M00118)
  Coenzyme A biosynthesis, pantothenate => CoA (M00120)
  Cobalamin biosynthesis, cobyrinate a,c-diamide => cobalamin (M00122)
  Lipoic acid biosynthesis, plants and bacteria, octanoyl-ACP => dihydrolipoyl-E2/H (M00881)
  Molybdenum cofactor biosynthesis, GTP => molybdenum cofactor (M00880)
